Vitamin B6 metabolism in Beutenbergia cavernae (strain ATCC BAA-8 / DSM 12333 / NBRC 16432)
Subsystem of Path2Models BMID000000141487, a genome-scale metabolic model of Beutenbergia cavernae (strain ATCC BAA-8 / DSM 12333 / NBRC 16432). It holds 20 reactions and 23 genes.
The model assigns no subsystems; reactions are grouped by the KEGG pathway of their KEGG reaction, so a group may be only a fragment of its pathway. Arrows are two-way because the pipeline did not curate directions.

1. Pyridoxamine-5'-phosphate:oxygen oxidoreductase (deaminating), EC 1.4.3.5
   H2O + pyridoxamine 5'-phosphate(1-) + dioxygen <-> NH4(+) + pyridoxal 5'-phosphate + hydrogen peroxide  (intracellular)
   Genes: Bcav_0497 or Bcav_3790 or MetaCyc_GI1Z_189_MONOMER or MetaCyc_GI1Z_843_MONOMER or MetaCyc_GI1Z_1055_MONOMER or MetaCyc_GI1Z_1450_MONOMER or MetaCyc_GI1Z_2774_MONOMER or MetaCyc_GI1Z_3503_MONOMER or MetaCyc_GI1Z_3680_MONOMER or MetaCyc_GI1Z_3842_MONOMER or MetaCyc_GI1Z_3916_MONOMER or MetaCyc_GI1Z_4190_MONOMER or MetaCyc_GI1Z_4216_MONOMER or MetaCyc_GI1Z_503_MONOMER

2. Pyridoxamine:oxygen oxidoreductase (deaminating), EC 1.4.3.5
   H2O + dioxygen + pyridoxaminium(1+) <-> NH4(+) + hydrogen peroxide + pyridoxal  (intracellular)
   Genes: Bcav_0497 or Bcav_3790

3. ATP:pyridoxal 5'-phosphotransferase, EC 2.7.1.35
   H(+) + pyridoxal 5'-phosphate + ADP <-> ATP + pyridoxal  (intracellular)
   Genes: Bcav_1150

4. Pyridoxine:oxygen oxidoreductase (deaminating), EC 1.1.3.12, 1.4.3.5
   dioxygen + pyridoxine <-> hydrogen peroxide + pyridoxal  (intracellular)
   Genes: Bcav_0497 or Bcav_3790

5. Pyridoxine:NADP+ 4-oxidoreductase, EC 1.1.1.65
   H(+) + pyridoxal + NADPH <-> pyridoxine + NADP(+)  (intracellular)
   Genes: Bcav_0497 or Bcav_3790

6. ATP:pyridoxine 5'-phosphotransferase, EC 2.7.1.-, 2.7.1.35
   H(+) + pyridoxine 5'-phosphate(2-) + ADP <-> ATP + pyridoxine  (intracellular)
   Genes: Bcav_1150

7. pyridoxine-5'-phosphate phosphohydrolase, EC 3.1.3.74
   H2O + pyridoxine 5'-phosphate(2-) <-> pyridoxine + phosphate  (intracellular)
   Genes: Bcav_1150

8. pyridoxal-5'-phosphate phosphohydrolase, EC 3.1.3.74
   pyridoxal + phosphate <-> pyridoxal 5'-phosphate + H2O  (intracellular)
   Genes: Bcav_1150

9. Pyridoxal 5-phosphate synthase, EC 4.3.3.6
   H(+) + pyridoxal 5'-phosphate + 3 H2O + L-glutamate + phosphate <-> D-ribulose 5-phosphate(2-) + L-glutamine zwitterion + D-glyceraldehyde 3-phosphate  (intracellular)
   Genes: Bcav_1988 or Bcav_1986

10. Pyridoxine 5-phosphate:oxygen oxidoreductase, EC 1.4.3.5
   dioxygen + pyridoxine 5'-phosphate(2-) <-> pyridoxal 5'-phosphate + hydrogen peroxide  (intracellular)
   Genes: Bcav_0497 or Bcav_3790 or MetaCyc_GI1Z_503_MONOMER

11. Pyridoxal:NAD+ 4-oxidoreductase, EC 1.1.1.107
   H(+) + NADH(2-) + 4-pyridoxolactone <-> pyridoxal + NAD(+)  (intracellular)
   Genes: MetaCyc_GI1Z_4125_MONOMER

12. NAD-dependent threonine 4-phosphate dehydrogenase, EC 1.1.1.262
   2 H(+) + NADH(2-) + (2S)-2-amino-3-oxo-4-(phosphonatooxy)butanoate <-> 4-(phosphonooxy)-L-threonine + NAD(+)  (intracellular)

13. 4-phospho-D-erythronate:NAD+ 2-oxidoreductase, EC 1.1.1.290
   H(+) + NADH(2-) + (R)-3-hydroxy-2-oxo-4-(phosphonatoooxy)butanoate <-> 4-O-phosphonato-D-erythronate(3-) + NAD(+)  (intracellular)
   Genes: MetaCyc_GI1Z_1709_MONOMER

14. D-erythrose 4-phosphate:NAD+ oxidoreductase, EC 1.2.1.72
   H2O + D-erythrose 4-phosphate(2-) + NAD(+) <-> 2 H(+) + NADH(2-) + 4-O-phosphonato-D-erythronate(3-)  (intracellular)
   Genes: MetaCyc_GI1Z_2202_MONOMER

15. O-Phospho-4-hydroxy-L-threonine phospho-lyase (adding water), EC 4.2.3.1
   H2O + 4-(phosphonooxy)-L-threonine <-> 4-hydroxy-L-threonine + phosphate  (intracellular)
   Genes: Bcav_1282

16. O-Phospho-4-hydroxy-L-threonine:2-oxoglutarate aminotransferase, EC 2.6.1.52
   2-oxoglutarate + 4-(phosphonooxy)-L-threonine <-> (R)-3-hydroxy-2-oxo-4-(phosphonatoooxy)butanoate + L-glutamate  (intracellular)
   Genes: Bcav_0880 or MetaCyc_GI1Z_891_MONOMER

17. ATP:pyridoxal 5'-phosphotransferase, EC 2.7.1.35
   H(+) + pyridoxamine 5'-phosphate(1-) + ADP <-> ATP + pyridoxaminium(1+)  (intracellular)
   Genes: Bcav_1150

18. pyridoxamine-5'-phosphate phosphohydrolase, EC 3.1.3.74
   H2O + pyridoxamine 5'-phosphate(1-) <-> pyridoxaminium(1+) + phosphate  (intracellular)
   Genes: Bcav_1150

19. R07406, EC 1.1.1.262
   2 H(+) + (2S)-2-amino-3-oxo-4-(phosphonatooxy)butanoate <-> 3-ammonio-2-oxopropyl phosphate(1-) + CO(2)  (intracellular)

20. pyridoxine 5'-phosphate synthase, EC 2.6.99.2
   H(+) + 2 H2O + pyridoxine 5'-phosphate(2-) + phosphate <-> 3-ammonio-2-oxopropyl phosphate(1-) + 1-deoxy-D-xylulose 5-phosphate(2-)  (intracellular)